One subsystem of AGORA2 Erysipelatoclostridium nov ERR2221240, a genome-scale metabolic model of Erysipelatoclostridium nov ERR2221240, version 2.01: 4 reactions and 3 genes.

1. Adenine Phosphoribosyltransferase, EC 2.4.2.7, 2.4.2.8
   Adenine + 5-Phospho-alpha-D-ribose 1-diphosphate -> AMP + Diphosphate  (cytosol)
   Genes: ERR2221240.contigs.RAST.CDS.2297

2. Guanine Phosphoribosyltransferase, EC 2.4.2.22, 2.4.2.7, 2.4.2.8
   Guanine + 5-Phospho-alpha-D-ribose 1-diphosphate -> GMP + Diphosphate  (cytosol)
   Genes: ERR2221240.contigs.RAST.CDS.1122

3. Hypoxanthine Phosphoribosyltransferase (Hypoxanthine), EC 2.4.2.8
   Hypoxanthine + 5-Phospho-alpha-D-ribose 1-diphosphate -> IMP + Diphosphate  (cytosol)
   Genes: ERR2221240.contigs.RAST.CDS.1122

4. uracil phosphoribosyltransferase, EC 2.4.2.9
   5-Phospho-alpha-D-ribose 1-diphosphate + uracil -> Diphosphate + UMP  (cytosol)
   Genes: unknown gene and ERR2221240.contigs.RAST.CDS.405

Genes: ERR2221240.contigs.RAST.CDS.2297, ERR2221240.contigs.RAST.CDS.1122, ERR2221240.contigs.RAST.CDS.405

Subsystem: Nucleotide salvage pathway